A KEGG organism pathway
Organism: Sellimonas intestinalis (Prokaryotes > Bacteria > Clostridia > Sellimonas) (part 4 of 5)
Projected from a reference pathway through KEGG orthologs, so not all of it need apply to this organism.

Further reactions
- Malonyl-[acyl-carrier protein] + Hexadecanoyl-[acp] <=> 3-Oxostearoyl-[acp]. Hexadecanoyl-[acp] + Malonyl-[acyl-carrier protein] <=> 3-Oxostearoyl-[acp] + Acyl-carrier protein + CO2 (R07762, EC 2.3.1.179). Catalysed by 3-oxoacyl-[acyl-carrier-protein] synthase II: fabF.
- 3-Oxostearoyl-[acp] <=> (3R)-3-Hydroxyoctadecanoyl-[acyl-carrier protein]. 3-Oxostearoyl-[acp] + NADPH + H+ <=> (3R)-3-Hydroxyoctadecanoyl-[acyl-carrier protein] + NADP+ (R07763, EC 1.1.1.100). Catalysed by 3-oxoacyl-[acyl-carrier protein] reductase: fabG, K5I26_06320, K5I26_06930.
- (3R)-3-Hydroxyoctadecanoyl-[acyl-carrier protein] <=> (2E)-Octadecenoyl-[acp]. (3R)-3-Hydroxyoctadecanoyl-[acyl-carrier protein] <=> (2E)-Octadecenoyl-[acp] + H2O (R07764, EC 2.3.1.-, 4.2.1.-). Catalysed by 3-hydroxyacyl-[acyl-carrier-protein] dehydratase: fabZ.
- (2E)-Octadecenoyl-[acp] <=> Octadecanoyl-[acyl-carrier protein]. (2E)-Octadecenoyl-[acp] + NADH + H+ <=> Octadecanoyl-[acyl-carrier protein] + NAD+ (R07765, EC 1.3.1.9). Catalysed by enoyl-[acyl-carrier protein] reductase II: fabK.
- Octanoic acid <=> [Lipoyl-carrier protein E2]-N6-octanoyl-L-lysine. ATP + Octanoic acid + Lipoyl-carrier protein E2 <=> [Lipoyl-carrier protein E2]-N6-octanoyl-L-lysine + AMP + Diphosphate (R12429, EC 6.3.1.20). Catalysed by lipoate---protein ligase: K5I26_04740.
- CoA <=> Acyl-carrier protein. CoA + Apo-[acyl-carrier protein] <=> Adenosine 3',5'-bisphosphate + Acyl-carrier protein (R01625, EC 2.7.8.-). Catalysed by 4'-phosphopantetheinyl transferase: K5I26_02925, K5I26_14520.
- Propanoyl-CoA <=> Propanoyl phosphate. Propanoyl-CoA + Orthophosphate <=> Propanoyl phosphate + CoA (R00921, EC 2.3.1.8). Catalysed by phosphate acetyltransferase: pta.
- L-Glutamate <=> L-Glutamine. L-Glutamine + H2O <=> L-Glutamate + Ammonia (R00256, EC 3.5.1.2, 6.3.5.5). Catalysed by glutaminase: glsA (K5I26_05500); carbamoyl-phosphate synthase large subunit: carB, K5I26_14950; carbamoyl-phosphate synthase small subunit: K5I26_11240.
- L-Glutamate <=> D-Glutamate (R00260, EC 5.1.1.3). Catalysed by glutamate racemase: murI (K5I26_05345).
- 2-Oxoglutarate <=> L-Glutamate. 2 L-Glutamate + NADP+ <=> L-Glutamine + 2-Oxoglutarate + NADPH + H+ (R00114, EC 1.4.1.13). Catalysed by glutamate synthase (NADPH) small chain: gltA, K5I26_15100.
- L-Glutamate <=> (S)-1-Pyrroline-5-carboxylate. (S)-1-Pyrroline-5-carboxylate + NAD+ + 2 H2O <=> L-Glutamate + NADH + H+ (R00707, EC 1.2.1.88). Catalysed by 1-pyrroline-5-carboxylate dehydrogenase: K5I26_12235.
- 2-Oxoglutarate <=> L-Glutamate. L-Glutamate + NAD+ + H2O <=> 2-Oxoglutarate + Ammonia + NADH + H+ (R00243, EC 1.4.1.3). Catalysed by glutamate dehydrogenase (NAD(P)+): K5I26_04590.
- (4R)-4-Hydroxy-2-oxoglutarate <=> L-erythro-4-Hydroxyglutamate. L-erythro-4-Hydroxyglutamate + 2-Oxoglutarate <=> (4R)-4-Hydroxy-2-oxoglutarate + L-Glutamate (R05052, EC 2.6.1.1). Catalysed by aspartate aminotransferase: K5I26_09495.
- L-erythro-4-Hydroxyglutamate <=> L-1-Pyrroline-3-hydroxy-5-carboxylate. L-1-Pyrroline-3-hydroxy-5-carboxylate + NAD+ + 2 H2O <=> L-erythro-4-Hydroxyglutamate + NADH + H+ (R04444, EC 1.2.1.88). Catalysed by 1-pyrroline-5-carboxylate dehydrogenase: K5I26_12235.
- L-erythro-4-Hydroxyglutamate <=> L-1-Pyrroline-3-hydroxy-5-carboxylate. L-1-Pyrroline-3-hydroxy-5-carboxylate + NADP+ + 2 H2O <=> L-erythro-4-Hydroxyglutamate + NADPH + H+ (R04445, EC 1.2.1.88). Catalysed by 1-pyrroline-5-carboxylate dehydrogenase: K5I26_12235.
- L-erythro-4-Hydroxyglutamate <=> L-4-Hydroxyglutamate semialdehyde. L-erythro-4-Hydroxyglutamate + NADH + H+ <=> L-4-Hydroxyglutamate semialdehyde + NAD+ + H2O (R05051, EC 1.2.1.88). Catalysed by 1-pyrroline-5-carboxylate dehydrogenase: K5I26_12235.
- Pyridoxine <=> Pyridoxine phosphate. ATP + Pyridoxine <=> ADP + Pyridoxine phosphate (R01909, EC 2.7.1.35). Catalysed by pyridoxine kinase: K5I26_12150.
- Glycine <=> L-2-Amino-3-oxobutanoic acid. Acetyl-CoA + Glycine <=> CoA + L-2-Amino-3-oxobutanoic acid (R00371, EC 2.3.1.29). Catalysed by glycine C-acetyltransferase: K5I26_13665.
- Glycine <=> L-Threonine. L-Threonine <=> Glycine + Acetaldehyde (R00751, EC 4.1.2.48). Catalysed by threonine aldolase: K5I26_01825.
- L-Threonine <=> L-2-Amino-3-oxobutanoic acid. L-Threonine + NAD+ <=> L-2-Amino-3-oxobutanoic acid + NADH + H+ (R01465, EC 1.1.1.103). Catalysed by threonine 3-dehydrogenase: tdh (K5I26_13670).
- Ammonia <=> Carbamoyl phosphate. ATP + Ammonia + HCO3- <=> ADP + Carbamoyl phosphate + H2O (R00150, EC 2.7.2.2). Catalysed by carbamate kinase: K5I26_04200, K5I26_15000.
- L-Aspartate <=> D-Aspartate (R00491, EC 5.1.1.13). Catalysed by aspartate racemase: K5I26_07865.
- Acetaldehyde <=> Acetate. Acetaldehyde + NAD+ + H2O <=> Acetate + NADH + H+ (R00710, EC 1.2.1.3). Catalysed by aldehyde dehydrogenase (NAD+): K5I26_08250, K5I26_10890, K5I26_14220.
- Acetaldehyde <=> Phosphonoacetaldehyde. Phosphonoacetaldehyde + H2O <=> Acetaldehyde + Orthophosphate (R00747, EC 3.11.1.1). Catalysed by phosphonoacetaldehyde hydrolase: K5I26_13520.
- Acetyl phosphate <=> Acetate. Acetyl phosphate + H2O <=> Acetate + Orthophosphate (R00317, EC 3.6.1.7). Catalysed by acylphosphatase: K5I26_15280.
- Pyruvate <=> Acetyl-CoA. Acetyl-CoA + Formate <=> CoA + Pyruvate (R00212, EC 2.3.1.54). Catalysed by formate C-acetyltransferase: pflB (K5I26_02950).
- Pyruvate <=> (S)-Lactate. (S)-Lactate + NAD+ <=> Pyruvate + NADH + H+ (R00703, EC 1.1.1.27). Catalysed by L-lactate dehydrogenase: K5I26_04665.
- Pyruvate <=> L-Cysteine. L-Cysteine + H2O <=> Hydrogen sulfide + Pyruvate + Ammonia (R00782, EC 4.4.1.13). Catalysed by cysteine-S-conjugate beta-lyase: K5I26_04470, K5I26_10075.
- L-Cystine <=> Thiocysteine. L-Cystine + H2O <=> Pyruvate + Ammonia + Thiocysteine (R02408, EC 4.4.1.13). Catalysed by cysteine-S-conjugate beta-lyase: K5I26_04470, K5I26_10075.
- L-Cysteate <=> 3-Sulfopyruvate. L-Cysteate + 2-Oxoglutarate <=> 3-Sulfopyruvate + L-Glutamate (R02433, EC 2.6.1.1). Catalysed by aspartate aminotransferase: K5I26_09495.
- D-Alanine <=> D-Alanyl-D-alanine. ATP + 2 D-Alanine <=> ADP + Orthophosphate + D-Alanyl-D-alanine (R01150, EC 6.3.2.4). Catalysed by D-alanine-D-alanine ligase: K5I26_05220.
- D-Alanine <=> O-D-Alanyl-poly(ribitol phosphate). ATP + D-Alanine + Poly(ribitol phosphate) <=> AMP + Diphosphate + O-D-Alanyl-poly(ribitol phosphate) (R02718, EC 6.1.1.13). Catalysed by D-alanine--poly(phosphoribitol) ligase subunit 1: dltA (K5I26_03010); D-alanine--poly(phosphoribitol) ligase subunit 2: dltC (K5I26_03020).
- D-Cysteine <=> Pyruvate. D-Cysteine + H2O <=> Hydrogen sulfide + Ammonia + Pyruvate (R01874, EC 4.4.1.15). Catalysed by D-cysteine desulfhydrase: K5I26_14955.
- 3-Sulfinylpyruvate <=> 3-Sulfino-L-alanine. 3-Sulfino-L-alanine + 2-Oxoglutarate <=> 3-Sulfinylpyruvate + L-Glutamate (R02619, EC 2.6.1.1). Catalysed by aspartate aminotransferase: K5I26_09495.
- L-Cysteine + [Enzyme]-cysteine <=> [Enzyme]-S-sulfanylcysteine. [Enzyme]-cysteine + L-Cysteine <=> [Enzyme]-S-sulfanylcysteine + L-Alanine (R07460, EC 2.8.1.7). Catalysed by cysteine desulfurase: K5I26_10460, nifS (K5I26_12735).
- Mercaptopyruvate <=> L-Cysteine. L-Cysteine + 2-Oxoglutarate <=> Mercaptopyruvate + Glutamate (R00896, EC 2.6.1.1). Catalysed by aspartate aminotransferase: K5I26_09495.
- Phosphoenolpyruvate <=> Pyruvate. Nucleoside triphosphate + Pyruvate <=> NDP + Phosphoenolpyruvate (R02320, EC 2.7.1.40). Catalysed by pyruvate kinase: pyk.
- Oxaloacetate <=> L-Aspartate. L-Aspartate + H2O + Oxygen <=> Oxaloacetate + Ammonia + Hydrogen peroxide (R00357, EC 1.4.3.16). Catalysed by L-aspartate oxidase: K5I26_06430.
- Oxaloacetate <=> Pyruvate. Oxaloacetate + 2 Sodium cation <=> Pyruvate + CO2 + 2 Sodium cation (R12212, EC 7.2.4.2). Catalysed by oxaloacetate decarboxylase (Na+ extruding) subunit alpha: K5I26_13220; carboxybiotin decarboxylase: K5I26_13225.
- L-Threonine O-3-phosphate <=> D-1-Aminopropan-2-ol O-phosphate. L-Threonine O-3-phosphate <=> D-1-Aminopropan-2-ol O-phosphate + CO2 (R06530, EC 4.1.1.81). Catalysed by threonine-phosphate decarboxylase: K5I26_05805, K5I26_11270.
- 2-Oxoglutarate <=> Succinyl-CoA. 2-Oxoglutarate + CoA + NAD+ <=> Succinyl-CoA + CO2 + NADH + H+ (R08549, EC 1.2.1.105). Catalysed by dihydrolipoyl dehydrogenase: lpdA.
- D-Glutamate <=> D-Glutamine. D-Glutamine + H2O <=> D-Glutamate + Ammonia (R01579, EC 3.5.1.2). Catalysed by glutaminase: glsA.
- (S)-Methylmalonate semialdehyde <=> Methylmalonate. (S)-Methylmalonate semialdehyde + NAD+ + H2O <=> Methylmalonate + NADH + H+ (R03869, EC 1.2.1.3). Catalysed by aldehyde dehydrogenase (NAD+): K5I26_08250, K5I26_10890, K5I26_14220.
- Glycerone phosphate <=> Methylglyoxal. Glycerone phosphate <=> Methylglyoxal + Orthophosphate (R01016, EC 4.2.3.3). Catalysed by methylglyoxal synthase: K5I26_11955.
- 6-Deoxy-5-ketofructose 1-phosphate <=> 2-Amino-3,7-dideoxy-D-threo-hept-6-ulosonic acid. L-Aspartate 4-semialdehyde + 6-Deoxy-5-ketofructose 1-phosphate <=> 2-Amino-3,7-dideoxy-D-threo-hept-6-ulosonic acid + Hydroxypyruvaldehyde phosphate (R08568, EC 2.2.1.10). Catalysed by fructose-bisphosphate aldolase / 2-amino-3,7-dideoxy-D-threo-hept-6-ulosonate synthase: K5I26_08870.
- D-Fructose 6-phosphate <=> D-Fructose 1,6-bisphosphate. Diphosphate + D-Fructose 6-phosphate <=> Orthophosphate + D-Fructose 1,6-bisphosphate (R00764, EC 2.7.1.90). Catalysed by ATP-dependent phosphofructokinase / diphosphate-dependent phosphofructokinase: K5I26_02360, K5I26_15045, K5I26_15075.
- GTP <=> Guanosine 3'-diphosphate 5'-triphosphate. ATP + GTP <=> AMP + Guanosine 3'-diphosphate 5'-triphosphate (R00429, EC 2.7.6.5). Catalysed by GTP diphosphokinase / guanosine-3',5'-bis(diphosphate) 3'-diphosphatase: K5I26_09335; GTP pyrophosphokinase: K5I26_07035, K5I26_08260.
- Guanosine 3',5'-bis(diphosphate) <=> GDP. Guanosine 3',5'-bis(diphosphate) + H2O <=> GDP + Diphosphate (R00336, EC 3.1.7.2). Catalysed by GTP diphosphokinase / guanosine-3',5'-bis(diphosphate) 3'-diphosphatase: K5I26_09335.
- GDP <=> GTP. GTP + Pyruvate <=> GDP + Phosphoenolpyruvate (R00430, EC 2.7.1.40). Catalysed by pyruvate kinase: pyk.
- Guanine <=> GMP. GMP + Diphosphate <=> Guanine + 5-Phospho-alpha-D-ribose 1-diphosphate (R01229, EC 2.4.2.22, 2.4.2.8). Catalysed by hypoxanthine phosphoribosyltransferase: hpt (K5I26_02765); xanthine phosphoribosyltransferase: K5I26_10630.
- Xanthine <=> Xanthosine 5'-phosphate. Xanthosine 5'-phosphate + Diphosphate <=> Xanthine + 5-Phospho-alpha-D-ribose 1-diphosphate (R02142, EC 2.4.2.22, 2.4.2.8). Catalysed by hypoxanthine phosphoribosyltransferase: hpt; xanthine phosphoribosyltransferase: K5I26_10630.
- Xanthosine <=> Xanthine. Xanthosine + Orthophosphate <=> Xanthine + alpha-D-Ribose 1-phosphate (R02297, EC 2.4.2.1). Catalysed by purine-nucleoside phosphorylase: K5I26_04925.
- dGTP <=> dGMP. dGTP + H2O <=> dGMP + Diphosphate (R01855, EC 3.6.1.-). Catalysed by XTP/dITP diphosphohydrolase: rdgB (K5I26_05450).
- dGTP <=> Deoxyguanosine. dGTP + H2O <=> Deoxyguanosine + Triphosphate (R01856, EC 3.1.5.1). Catalysed by dGTPase: K5I26_02915.
- Deoxyguanosine <=> Guanine. Deoxyguanosine + Orthophosphate <=> Guanine + 2-Deoxy-D-ribose 1-phosphate (R01969, EC 2.4.2.1). Catalysed by purine-nucleoside phosphorylase: K5I26_04925.
- GTP <=> dGTP. GTP + Formate <=> dGTP + CO2 + H2O (R11633, EC 1.1.98.6). Catalysed by ribonucleoside-triphosphate reductase (formate): K5I26_05900, nrdD (K5I26_14995).
- Dihydrofolate <=> Folate. Dihydrofolate + NAD+ <=> Folate + NADH + H+ (R02235, EC 1.5.1.3). Catalysed by dihydrofolate reductase: K5I26_09385.
- Folate <=> Tetrahydrofolate. Tetrahydrofolate + 2 NAD+ <=> Folate + 2 NADH + 2 H+ (R00937, EC 1.5.1.3). Catalysed by dihydrofolate reductase: K5I26_09385.
- Folinic acid <=> 5,10-Methenyltetrahydrofolate. ATP + Folinic acid + H+ <=> ADP + Orthophosphate + 5,10-Methenyltetrahydrofolate (R02301, EC 6.3.3.2). Catalysed by 5-formyltetrahydrofolate cyclo-ligase: K5I26_12135.
- Tetrahydrofolate <=> 10-Formyltetrahydrofolate. L-Methionyl-tRNA + 10-Formyltetrahydrofolate <=> Tetrahydrofolate + N-Formylmethionyl-tRNA (R03940, EC 2.1.2.9). Catalysed by methionyl-tRNA formyltransferase: fmt (K5I26_07895).
- Tetrahydrofolate <=> 5,10-Methenyltetrahydrofolate. 5'-Phosphoribosylglycinamide + 5,10-Methenyltetrahydrofolate + H2O <=> 5'-Phosphoribosyl-N-formylglycinamide + Tetrahydrofolate (R04326, EC 2.1.2.2). Catalysed by phosphoribosylglycinamide formyltransferase 1: purN.
- Folate <=> Tetrahydrofolate. Tetrahydrofolate + 2 NADP+ <=> Folate + 2 NADPH + 2 H+ (R00940, EC 1.5.1.3). Catalysed by dihydrofolate reductase: K5I26_09385.
- Dihydrofolate <=> Folate. Dihydrofolate + NADP+ <=> Folate + NADPH + H+ (R02236, EC 1.5.1.3). Catalysed by dihydrofolate reductase: K5I26_09385.
- L-Methionine <=> Methanethiol. O-Acetyl-L-homoserine + Methanethiol <=> L-Methionine + Acetate (R00651, EC 2.5.1.49). Catalysed by O-acetylhomoserine (thiol)-lyase: K5I26_06260, K5I26_12395.
- P1,P4-Bis(5'-adenosyl)tetraphosphate <=> ADP. P1,P4-Bis(5'-adenosyl)tetraphosphate + H2O <=> 2 ADP (R00125, EC 3.6.1.41). Catalysed by bis(5'-nucleosyl)-tetraphosphatase (symmetrical): yqeK (K5I26_11740).
- Adenosine <=> Adenine. Adenosine + Orthophosphate <=> Adenine + alpha-D-Ribose 1-phosphate (R01561, EC 2.4.2.1). Catalysed by purine-nucleoside phosphorylase: K5I26_04925; purine-nucleoside/S-methyl-5'-thioadenosine phosphorylase / adenosine deaminase: pgeF.
- dATP <=> dADP. dATP + Pyruvate <=> dADP + Phosphoenolpyruvate (R01138, EC 2.7.1.40). Catalysed by pyruvate kinase: pyk.
- dADP <=> dAMP. ATP + dAMP <=> ADP + dADP (R01547, EC 2.7.4.3). Catalysed by adenylate kinase: K5I26_00245.
- Deoxyadenosine <=> Deoxyinosine. Deoxyadenosine + H2O <=> Deoxyinosine + Ammonia (R02556, EC 3.5.4.4). Catalysed by adenosine deaminase: add.
- Deoxyadenosine <=> Adenine. Deoxyadenosine + Orthophosphate <=> Adenine + 2-Deoxy-D-ribose 1-phosphate (R02557, EC 2.4.2.1). Catalysed by purine-nucleoside phosphorylase: K5I26_04925.
- ATP <=> dATP. ATP + Formate <=> dATP + CO2 + H2O (R11634, EC 1.1.98.6). Catalysed by ribonucleoside-triphosphate reductase (formate): K5I26_05900, nrdD.
- L-Methionine <=> L-Methionine S-oxide. L-Methionine + Thioredoxin disulfide + H2O <=> L-Methionine S-oxide + Thioredoxin (R02025, EC 1.8.4.14). Catalysed by L-methionine (R)-S-oxide reductase: K5I26_13880.
- Cob(I)yrinate a,c diamide <=> Adenosyl cobyrinate a,c diamide. Cob(I)yrinate a,c diamide + ATP <=> Adenosyl cobyrinate a,c diamide + Triphosphate (R05220, EC 2.5.1.17). Catalysed by cob(I)alamin adenosyltransferase: K5I26_05735.
- Hypoxanthine <=> Adenine. Adenine + H2O <=> Hypoxanthine + Ammonia (R01244, EC 3.5.4.2). Catalysed by adenine deaminase: ade (K5I26_00595), K5I26_00600.
- Hypoxanthine <=> Deoxyinosine. Deoxyinosine + Orthophosphate <=> Hypoxanthine + 2-Deoxy-D-ribose 1-phosphate (R02748, EC 2.4.2.1). Catalysed by purine-nucleoside phosphorylase: K5I26_04925.
- IMP <=> Hypoxanthine. IMP + Diphosphate <=> Hypoxanthine + 5-Phospho-alpha-D-ribose 1-diphosphate (R01132, EC 2.4.2.8). Catalysed by hypoxanthine phosphoribosyltransferase: hpt.
- Dimethylallyl diphosphate <=> tRNA containing 6-isopentenyladenosine. Dimethylallyl diphosphate + tRNA adenine <=> Diphosphate + tRNA containing 6-isopentenyladenosine (R01122, EC 2.5.1.75). Catalysed by tRNA dimethylallyltransferase: miaA (K5I26_12045).
- 2-Oxobutanoate <=> Propanoyl-CoA. 2-Oxobutanoate + CoA <=> Propanoyl-CoA + Formate (R06987, EC 2.3.1.54). Catalysed by formate C-acetyltransferase: pflB.
- D-Fructose <=> D-Fructose 6-phosphate. ATP + D-Fructose <=> ADP + D-Fructose 6-phosphate (R00760, EC 2.7.1.4). Catalysed by fructokinase: K5I26_10565.
- D-Fructose 1-phosphate <=> Glycerone phosphate. D-Fructose 1-phosphate <=> Glycerone phosphate + D-Glyceraldehyde (R02568, EC 4.1.2.13). Catalysed by fructose-bisphosphate aldolase, class II: fba; fructose-bisphosphate aldolase / 2-amino-3,7-dideoxy-D-threo-hept-6-ulosonate synthase: K5I26_08870.
- D-Fructose 1-phosphate <=> D-Fructose 1,6-bisphosphate. ATP + D-Fructose 1-phosphate <=> ADP + D-Fructose 1,6-bisphosphate (R13203, EC 2.7.1.56). Catalysed by 1-phosphofructokinase: pfkB (K5I26_07295).
- D-Fructose <=> D-Fructose 1-phosphate. Protein N(pi)-phospho-L-histidine + D-Fructose <=> Protein histidine + D-Fructose 1-phosphate (R03232, EC 2.7.1.202). Catalysed by fructose PTS system EIIBC or EIIC component: K5I26_07300.
- alpha-D-Glucose <=> beta-D-Glucose (R01602, EC 5.1.3.3). Catalysed by aldose 1-epimerase: K5I26_14240.
- beta-D-Glucose <=> beta-D-Glucose 6-phosphate. ATP + beta-D-Glucose <=> ADP + beta-D-Glucose 6-phosphate (R01600, EC 2.7.1.2). Catalysed by glucokinase: K5I26_07705.
- alpha-D-Glucose 6-phosphate <=> alpha-D-Glucose. Protein N(pi)-phospho-L-histidine + D-Glucose <=> Protein histidine + alpha-D-Glucose 6-phosphate (R02738, EC 2.7.1.199). Catalysed by glucose PTS system EIICBA or EIICB component: K5I26_14085.
- CTP <=> CMP. CTP + H2O <=> CMP + Diphosphate (R00515, EC 3.6.1.-). Catalysed by nucleoside triphosphate pyrophosphatase: K5I26_06500.
- Cytidine <=> Uridine. Cytidine + H2O <=> Uridine + Ammonia (R01878, EC 3.5.4.5). Catalysed by cytidine deaminase: cdd (K5I26_04915).
- CMP <=> Cytidine. ATP + Cytidine <=> ADP + CMP (R00513, EC 2.7.1.48). Catalysed by uridine kinase: K5I26_08845, K5I26_10290.
- CMP <=> Cytidine. UTP + Cytidine <=> UDP + CMP (R00516). Catalysed by uridine kinase: K5I26_08845, K5I26_10290.
- CMP <=> Cytidine. GTP + Cytidine <=> GDP + CMP (R00517, EC 2.7.1.48). Catalysed by uridine kinase: K5I26_08845, K5I26_10290.
- CMP <=> Cytidine. dATP + Cytidine <=> dADP + CMP (R01548). Catalysed by uridine kinase: K5I26_08845, K5I26_10290.
- CMP <=> Cytidine. dGTP + Cytidine <=> dGDP + CMP (R02091). Catalysed by uridine kinase: K5I26_08845, K5I26_10290.
- CMP <=> Cytidine. dCTP + Cytidine <=> dCDP + CMP (R02371). Catalysed by uridine kinase: K5I26_08845, K5I26_10290.
- CMP <=> Cytidine. dUTP + Cytidine <=> dUDP + CMP (R02372). Catalysed by uridine kinase: K5I26_08845, K5I26_10290.
- CDP <=> CMP. ATP + CMP <=> ADP + CDP (R00512, EC 2.7.4.25). Catalysed by CMP/dCMP kinase: cmk (K5I26_13205).
- dUDP <=> dUMP. ATP + dUMP <=> ADP + dUDP (R02098, EC 2.7.4.9). Catalysed by dTMP kinase: K5I26_02585.
- dUMP <=> dCMP. dCMP + H2O <=> dUMP + Ammonia (R01663, EC 3.5.4.12). Catalysed by dCMP deaminase: K5I26_03860.
- dUTP <=> UTP. UTP + Formate <=> dUTP + CO2 + H2O (R11635, EC 1.1.98.6). Catalysed by ribonucleoside-triphosphate reductase (formate): K5I26_05900, nrdD.
- CTP <=> dCTP. CTP + Formate <=> dCTP + CO2 + H2O (R11636, EC 1.1.98.6). Catalysed by ribonucleoside-triphosphate reductase (formate): K5I26_05900, nrdD.
- 5-Aminopentanoate <=> D-Proline (R02825, EC 1.21.4.1). Catalysed by D-proline reductase (dithiol) PrdA: prdA (K5I26_00380); D-proline reductase (dithiol) PrdB: prdB (K5I26_00370).
- Glutaconyl-1-CoA <=> Crotonoyl-CoA. Glutaconyl-1-CoA <=> Crotonoyl-CoA + CO2 (R03028, EC 1.3.8.6, 7.2.4.5). Catalysed by carboxybiotin decarboxylase: K5I26_13225.
- L-Serine <=> Dehydroalanine. L-Serine <=> Dehydroalanine + H2O (R00590, EC 4.3.1.17). Catalysed by L-serine dehydratase: sdaAB, sdaAA.
- L-Serine <=> 5,10-Methylenetetrahydromethanopterin. L-Serine + 5,6,7,8-Tetrahydromethanopterin <=> 5,10-Methylenetetrahydromethanopterin + Glycine + H2O (R09099, EC 2.1.2.1). Catalysed by glycine hydroxymethyltransferase: K5I26_04715, K5I26_10220.
- Chitobiose <=> N-Acetyl-D-glucosamine. Chitobiose + H2O <=> 2 N-Acetyl-D-glucosamine (R00022, EC 3.2.1.52). Catalysed by beta-N-acetylhexosaminidase: K5I26_04250; hexosaminidase: K5I26_04060.
- Hydroxyproline <=> L-1-Pyrroline-3-hydroxy-5-carboxylate. Hydroxyproline + NAD+ <=> L-1-Pyrroline-3-hydroxy-5-carboxylate + NADH + H+ (R03291, EC 1.5.1.2). Catalysed by pyrroline-5-carboxylate reductase: proC.
- Hydroxyproline <=> L-1-Pyrroline-3-hydroxy-5-carboxylate. Hydroxyproline + NADP+ <=> L-1-Pyrroline-3-hydroxy-5-carboxylate + NADPH + H+ (R03293, EC 1.5.1.2). Catalysed by pyrroline-5-carboxylate reductase: proC.
- Hydroxyproline <=> (S)-1-Pyrroline-5-carboxylate. Hydroxyproline <=> (S)-1-Pyrroline-5-carboxylate + H2O (R11819, EC 4.2.1.172). Catalysed by trans-4-hydroxy-L-proline dehydratase: K5I26_05885.
- L-Proline <=> D-Proline (R01255, EC 5.1.1.4). Catalysed by proline racemase: K5I26_00395, K5I26_08215.
- alpha-D-Ribose 1-phosphate <=> D-Ribose 5-phosphate (R01057, EC 5.4.2.2, 5.4.2.7). Catalysed by phosphoglucomutase: K5I26_02805; phosphopentomutase: K5I26_04920.
- UMP <=> UTP. UTP + H2O <=> UMP + Diphosphate (R00662, EC 3.6.1.-). Catalysed by nucleoside triphosphate pyrophosphatase: K5I26_06500.
- UMP <=> Uracil. UMP + Diphosphate <=> Uracil + 5-Phospho-alpha-D-ribose 1-diphosphate (R00966, EC 2.4.2.9). Catalysed by uracil phosphoribosyltransferase: upp (K5I26_03855).
- UMP <=> Uridine. UTP + Uridine <=> UDP + UMP (R00967). Catalysed by uridine kinase: K5I26_08845, K5I26_10290.
- UMP <=> Uridine. GTP + Uridine <=> GDP + UMP (R00968, EC 2.7.1.48). Catalysed by uridine kinase: K5I26_08845, K5I26_10290.
- UMP <=> Uridine. ITP + Uridine <=> IDP + UMP (R00970). Catalysed by uridine kinase: K5I26_08845, K5I26_10290.
- UMP <=> Uridine. dGTP + Uridine <=> dGDP + UMP (R01880). Catalysed by uridine kinase: K5I26_08845, K5I26_10290.
- UMP <=> Uridine. dTTP + Uridine <=> dTDP + UMP (R02097). Catalysed by uridine kinase: K5I26_08845, K5I26_10290.
- UMP <=> Uridine. dCTP + Uridine <=> dCDP + UMP (R02327). Catalysed by uridine kinase: K5I26_08845, K5I26_10290.
- UMP <=> Uridine. dUTP + Uridine <=> dUDP + UMP (R02332). Catalysed by uridine kinase: K5I26_08845, K5I26_10290.
- Thiamin diphosphate <=> Thiamin monophosphate. Thiamin diphosphate + H2O <=> Thiamin monophosphate + Orthophosphate (R00615, EC 3.6.1.-). Catalysed by ribosome biogenesis GTPase / thiamine phosphate phosphatase: rsgA.
- Thiamin diphosphate <=> Thiamin triphosphate. Thiamin diphosphate + ADP <=> Thiamin triphosphate + AMP (R11319, EC 2.7.4.3). Catalysed by adenylate kinase: K5I26_00245.
- meso-2,6-Diaminoheptanedioate <=> UDP-N-acetylmuramoyl-L-alanyl-gamma-D-glutamyl-meso-2,6-diaminopimelate. ATP + UDP-N-acetylmuramoyl-L-alanyl-D-glutamate + meso-2,6-Diaminoheptanedioate <=> ADP + Orthophosphate + UDP-N-acetylmuramoyl-L-alanyl-gamma-D-glutamyl-meso-2,6-diaminopimelate (R02788, EC 6.3.2.13). Catalysed by UDP-N-acetylmuramoyl-L-alanyl-D-glutamate--2,6-diaminopimelate ligase: K5I26_07870, K5I26_07880.
- UDP-N-acetylmuramoyl-L-alanyl-gamma-D-glutamyl-meso-2,6-diaminopimelate <=> UDP-N-acetylmuramoyl-L-alanyl-D-glutamyl-6-carboxy-L-lysyl-D-alanyl-D-alanine. ATP + UDP-N-acetylmuramoyl-L-alanyl-gamma-D-glutamyl-meso-2,6-diaminopimelate + D-Alanyl-D-alanine <=> ADP + Orthophosphate + UDP-N-acetylmuramoyl-L-alanyl-D-glutamyl-6-carboxy-L-lysyl-D-alanyl-D-alanine (R04617, EC 6.3.2.10). Catalysed by UDP-N-acetylmuramoyl-tripeptide--D-alanyl-D-alanine ligase: K5I26_05215.
- UDP-N-acetylmuramoyl-L-alanyl-D-glutamyl-6-carboxy-L-lysyl-D-alanyl-D-alanine <=> Undecaprenyl-diphospho-N-acetylmuramoyl-L-alanyl-D-glutamyl-meso-2,6-diaminopimeloyl-D-alanyl-D-alanine. UDP-N-acetylmuramoyl-L-alanyl-D-glutamyl-6-carboxy-L-lysyl-D-alanyl-D-alanine + di-trans,poly-cis-Undecaprenyl phosphate <=> UMP + Undecaprenyl-diphospho-N-acetylmuramoyl-L-alanyl-D-glutamyl-meso-2,6-diaminopimeloyl-D-alanyl-D-alanine (R05630, EC 2.7.8.13). Catalysed by phospho-N-acetylmuramoyl-pentapeptide-transferase: mraY (K5I26_09225).
- Undecaprenyl-diphospho-N-acetylmuramoyl-L-alanyl-D-glutamyl-meso-2,6-diaminopimeloyl-D-alanyl-D-alanine <=> Undecaprenyl-diphospho-N-acetylmuramoyl-(N-acetylglucosamine)-L-alanyl-D-glutamyl-meso-2,6-diaminopimeloyl-D-alanyl-D-alanine. Undecaprenyl-diphospho-N-acetylmuramoyl-L-alanyl-D-glutamyl-meso-2,6-diaminopimeloyl-D-alanyl-D-alanine + UDP-N-acetyl-alpha-D-glucosamine <=> Undecaprenyl-diphospho-N-acetylmuramoyl-(N-acetylglucosamine)-L-alanyl-D-glutamyl-meso-2,6-diaminopimeloyl-D-alanyl-D-alanine + UDP (R05032, EC 2.4.1.227). Catalysed by UDP-N-acetylglucosamine--N-acetylmuramyl-(pentapeptide) pyrophosphoryl-undecaprenol N-acetylglucosamine transferase: K5I26_04030.
- Sucrose <=> D-Glucose + D-Fructose. Sucrose + H2O <=> D-Fructose + D-Glucose (R00801, EC 3.2.1.20, 3.2.1.26). Catalysed by alpha-glucosidase: K5I26_00990, K5I26_02755; beta-fructofuranosidase: K5I26_05185, K5I26_10955.
- Sucrose <=> D-Fructose. Sucrose + Amylose <=> D-Fructose + Amylose (R01823, EC 2.4.1.4). Catalysed by amylosucrase: K5I26_06925.
- alpha,alpha'-Trehalose 6-phosphate <=> D-Glucose. H2O + alpha,alpha'-Trehalose 6-phosphate <=> D-Glucose + D-Glucose 6-phosphate (R00837, EC 3.2.1.93). Catalysed by trehalose-6-phosphate hydrolase: treC (K5I26_06495).
- D-Glucuronolactone <=> D-Glucarate. D-Glucuronolactone + NAD+ + 2 H2O <=> D-Glucarate + NADH + H+ (R02957, EC 1.2.1.3). Catalysed by aldehyde dehydrogenase (NAD+): K5I26_08250, K5I26_10890, K5I26_14220.
- 3-Dehydro-L-gulonate <=> 3-Dehydro-L-gulonate 6-phosphate. 3-Dehydro-L-gulonate + ATP <=> 3-Dehydro-L-gulonate 6-phosphate + ADP (R07127, EC 2.7.1.53). Catalysed by L-xylulokinase: K5I26_02210.
- L-Xylulose <=> L-Xylulose 5-phosphate. ATP + L-Xylulose <=> ADP + L-Xylulose 5-phosphate (R01901, EC 2.7.1.53). Catalysed by L-xylulokinase: K5I26_02210.
- L-Arabinose <=> L-Ribulose (R01761, EC 5.3.1.4). Catalysed by L-arabinose isomerase: araA (K5I26_14245).
- Indole-3-acetaldehyde <=> Indole-3-acetate. Indole-3-acetaldehyde + NAD+ + H2O <=> Indole-3-acetate + NADH + H+ (R02678, EC 1.2.1.3). Catalysed by aldehyde dehydrogenase (NAD+): K5I26_08250, K5I26_10890, K5I26_14220.
- Nicotinate D-ribonucleotide <=> Nicotinate. Nicotinate D-ribonucleotide + Diphosphate + ADP + Orthophosphate <=> Nicotinate + 5-Phospho-alpha-D-ribose 1-diphosphate + ATP + H2O + H+ (R01724, EC 6.3.4.21). Catalysed by nicotinate phosphoribosyltransferase: K5I26_05225.
- Nicotinate D-ribonucleoside <=> Nicotinate. Nicotinate D-ribonucleoside + Orthophosphate <=> Nicotinate + alpha-D-Ribose 1-phosphate + H+ (R02295, EC 2.4.2.1). Catalysed by purine-nucleoside phosphorylase: K5I26_04925.
- NAD+ <=> NADP+. ATP + NAD+ <=> ADP + NADP+ (R00104, EC 2.7.1.23). Catalysed by NAD+ kinase: K5I26_13370.
- NAD+ <=> Nicotinamide. NAD+ + Histone N6-acetyl-L-lysine + H2O <=> Nicotinamide + Histone-L-lysine + O-Acetyl-ADP-ribose + H+ (R10633, EC 2.3.1.286). Catalysed by NAD-dependent protein deacetylase/lipoamidase: K5I26_05685, K5I26_13590.
- NAD+ <=> Nicotinamide. NAD+ + Protein N6-acetyl-L-lysine + H2O <=> Nicotinamide + Protein lysine + O-Acetyl-ADP-ribose + H+ (R10634, EC 2.3.1.286). Catalysed by NAD-dependent protein deacetylase/lipoamidase: K5I26_05685, K5I26_13590.
- dGDP <=> dGTP. dGTP + Pyruvate <=> dGDP + Phosphoenolpyruvate (R01858, EC 2.7.1.40). Catalysed by pyruvate kinase: pyk.
- dGDP <=> dGMP. ATP + dGMP <=> ADP + dGDP (R02090, EC 2.7.4.8). Catalysed by guanylate kinase: gmk.
- dCDP <=> dCMP. ATP + dCMP <=> ADP + dCDP (R01665, EC 2.7.4.25). Catalysed by CMP/dCMP kinase: cmk.
- L-Alanine <=> Pyruvate. L-Alanine + NAD+ + H2O <=> Pyruvate + Ammonia + NADH + H+ (R00396, EC 1.4.1.1). Catalysed by alanine dehydrogenase: ald (K5I26_07045).
- L-Alanine <=> D-Alanine (R00401, EC 5.1.1.1). Catalysed by alanine racemase: alr (K5I26_12420).
- Indole <=> L-Tryptophan. L-Serine + Indole <=> L-Tryptophan + H2O (R00674, EC 4.2.1.20). Catalysed by tryptophan synthase alpha chain: trpA; tryptophan synthase beta chain: trpB.
- Pyridoxamine phosphate <=> Pyridoxamine. ATP + Pyridoxamine <=> ADP + Pyridoxamine phosphate (R02493, EC 2.7.1.35). Catalysed by pyridoxine kinase: K5I26_12150.
- O-Phospho-L-serine <=> L-Cysteine. O-Phospho-L-serine + Hydrogen sulfide <=> L-Cysteine + Orthophosphate (R07274, EC 2.5.1.47). Catalysed by cysteine synthase: cysK.
- dTTP <=> dTMP. dTTP + H2O <=> dTMP + Diphosphate (R11323, EC 3.6.1.-). Catalysed by nucleoside triphosphate pyrophosphatase: K5I26_06500.
- Biotin <=> Biotinyl-5'-AMP. ATP + Biotin <=> Diphosphate + Biotinyl-5'-AMP (R01074, EC 6.3.4.15). Catalysed by BirA family transcriptional regulator, biotin operon repressor / biotin---[acetyl-CoA-carboxylase] ligase: K5I26_01645, K5I26_09925.
- Biotinyl-5'-AMP <=> Holo-[carboxylase]. Biotinyl-5'-AMP + Apo-[carboxylase] <=> AMP + Holo-[carboxylase] (R05145, EC 6.3.4.15). Catalysed by BirA family transcriptional regulator, biotin operon repressor / biotin---[acetyl-CoA-carboxylase] ligase: K5I26_01645, K5I26_09925.
- Allantoate <=> (S)-Ureidoglycine. Allantoate + H2O <=> (S)-Ureidoglycine + Ammonia + CO2 (R02423, EC 3.5.3.9). Catalysed by allantoate deiminase: K5I26_04215, K5I26_04225.

This pathway is Metabolic pathways - Sellimonas intestinalis.
KEGG pathway sint01100
